Retinol metabolism in Desulfohalobium retbaense (strain DSM 5692)
Subsystem of Path2Models BMID000000140649, a genome-scale metabolic model of Desulfohalobium retbaense (strain DSM 5692). It holds 1 reaction and 1 gene.
The model assigns no subsystems; reactions are grouped by the KEGG pathway of their KEGG reaction, so a group may be only a fragment of its pathway. Arrows are two-way because the pipeline did not curate directions.

reaction | equation | compartment | EC | gene rule | PMID
MNXR6164_i: retinyl-palmitate palmitohydrolase | H2O + all-trans-retinyl palmitate <=> H(+) + palmitate + all-trans-retinol | intracellular | 3.1.1.-, 3.1.1.1, 3.1.1.13, 3.1.1.21, 3.1.1.3, 3.1.1.64 | MetaCyc_GHRJ_1736_MONOMER | -